beta-Alanine metabolism in Yarrowia lipolytica CLIB122
Subsystem of blankName (JBiaggi/GECKO), a genome-scale metabolic model of Yarrowia lipolytica CLIB122. It holds 4 reactions and 4 genes.

1. aldehyde dehydrogenase (3-aminopropanal, NAD)
   NAD + 3-aminopropanal + H2O + 1.71933 prot_Q6C9V7 -> 2 H+_p+1 + NADH + beta-alanine  (cytoplasm)
   Genes: YALI0D07942g

2. L-aspartate 1-carboxy-lyase (beta-alanine-forming)
   H+_p+1 + L-aspartate + 19.8332 prot_Q6CE40 -> beta-alanine + CO2  (cytoplasm)
   Genes: YALI0B18759g

3. aldehyde dehydrogenase (3-aminopropanal, NAD)
   NAD + 3-aminopropanal + H2O + 1.18082 prot_Q6C2W9 -> 2 H+_p+1 + NADH + beta-alanine  (cytoplasm)
   Genes: YALI0F04444g

4. deoxyhypusine synthase, cytosolic/mitochondrial
   H2O [cytoplasm] + spermidine [cytoplasm] + ubiquinone-6 [mitochondrion] + 0.158511 prot_Q6CG56 [cytoplasm] -> 4-aminobutanal [cytoplasm] + trimethylenediamine [cytoplasm] + ubiquinol-6 [mitochondrion]
   Genes: YALI0B00726g